Transport, Outer Membrane Porin in an organism or community that the file does not name
Subsystem of SRR9220208.asm1 (Gibbons-Lab/2021_microbiome_course_data), a genome-scale metabolic model of an organism or community that the file does not name. It holds 64 reactions and 1 gene.
The model file names no subsystems; reactions are grouped by the subsystem or pathway that their identifiers have in BiGG, VMH, KEGG or MetaCyc, so a group may be only a fragment of its pathway.

1. LalaDgluMdap (tripeptide) transport via diffusion (extracellular to periplasm) (3PEPTtex)
   L-alanine-D-glutamate-meso-2,6-diaminoheptanedioate [extracellular space] <-> L-alanine-D-glutamate-meso-2,6-diaminoheptanedioate [periplasm]

2. N-Acetyl-D-glucosamine transport via diffusion (extracellular to periplasm) (ACGAtex)
   N-Acetyl-D-glucosamine [extracellular space] <-> N-Acetyl-D-glucosamine [periplasm]

3. N-acetyl-D-mannosamine transport via diffusion (extracellular to periplasm) (ACMANAtex)
   N-Acetyl-D-mannosamine [extracellular space] <-> N-Acetyl-D-mannosamine [periplasm]

4. Adenine transport via diffusion (extracellular to periplasm) (ADEtex)
   Adenine [extracellular space] <-> Adenine [periplasm]

5. AEP transport via diffusion extracellular to periplasm (AEPtex)
   2-Aminoethylphosphonate [extracellular space] <-> 2-Aminoethylphosphonate [periplasm]

6. Agmatine transport via diffusion (extracellular to periplasm) (AGMtex)
   Agmatine [extracellular space] <-> Agmatine [periplasm]

7. L-alanine transport via diffusion (extracellular to periplasm) (ALAtex)
   L-Alanine [extracellular space] <-> L-Alanine [periplasm]

8. Allose transport via diffusion (extracellular to periplasm) (ALLtex)
   D-Allose [extracellular space] <-> D-Allose [periplasm]

9. Arbutin transport via diffusion (extracellular to periplasm) (ARBTtex)
   Arbutin [extracellular space] -> Arbutin [periplasm]

10. L-arginine transport via diffusion (extracellular to periplasm) (ARGtex)
   L-Arginine [extracellular space] <-> L-Arginine [periplasm]

11. L-asparagine transport via diffusion (extracellular to periplasm) (ASNtex)
   L-Asparagine [extracellular space] <-> L-Asparagine [periplasm]

12. Calcium (Ca+2) transport via diffusion (extracellular to periplasm) (CA2tex), EC 3.6.3.8
   Calcium [extracellular space] <-> Calcium [periplasm]

13. Cadmium (Cd+2) transport via diffusion (extracellular to periplasm) (CD2tex)
   Cadmium [extracellular space] <-> Cadmium [periplasm]

14. Choline transport via diffusion (extracellular to periplasm) (CHLtex)
   Choline [extracellular space] <-> Choline [periplasm]

15. Chitobiose transport via diffusion (extracellular to periplasm) (CHTBStex)
   N,N'-diacetylchitobiose [extracellular space] <-> N,N'-diacetylchitobiose [periplasm]

16. Chloride (Cl-1) transport via diffusion (extracellular to periplasm) (CLtex)
   Chloride [extracellular space] <-> Chloride [periplasm]

17. Chloramphenicol transport via diffusion (extracellular to periplasm) (CMtex)
   Chloramphenicol [extracellular space] <-> Chloramphenicol [periplasm]

18. CO2 transport via diffusion (extracellular to periplasm) (CO2tex)
   CO2 [extracellular space] <-> CO2 [periplasm]
   Genes: none (spontaneous)

19. L-carnitine transport via diffusion (extracellular to periplasm) (CRNtex)
   L-Carnitine [extracellular space] <-> L-Carnitine [periplasm]

20. 1,5-Diaminopentane transport via diffusion (extracellular to periplasm) (DAPtex)
   1,5-Diaminopentane [extracellular space] <-> 1,5-Diaminopentane [periplasm]

21. 2-dehydro-3-deoxy-D-gluconate transport via diffusion (extracellular to periplasm) (DDGLCNtex)
   2-Dehydro-3-deoxy-D-gluconate [extracellular space] <-> 2-Dehydro-3-deoxy-D-gluconate [periplasm]

22. Dimethyl sulfoxide transport via diffusion (extracellular to periplasm) (DMSOtex)
   Dimethyl sulfoxide [extracellular space] <-> Dimethyl sulfoxide [periplasm]

23. Dimethyl sulfide transport via diffusion (extracellular to periplasm) (DMStex)
   Dimethyl sulfide [extracellular space] <-> Dimethyl sulfide [periplasm]

24. Iron (II) transport via diffusion (extracellular to periplasm) (FE2tex)
   Fe2+ [extracellular space] <-> Fe2+ [periplasm]
   Genes: k141_75_20

25. Iron (III) transport via diffusion (extracellular to periplasm) (FE3tex)
   Iron (Fe3+) [extracellular space] <-> Iron (Fe3+) [periplasm]

26. D-fructose transport via diffusion (extracellular to periplasm) (FRUtex)
   D-Fructose [extracellular space] <-> D-Fructose [periplasm]

27. D-glucosamine transport via diffusion (extracellular to periplasm) (GAMtex)
   D-Glucosamine [extracellular space] <-> D-Glucosamine [periplasm]

28. D-glucuronat transport via diffusion (extracellular to periplasm) (GLCURtex)
   D-Glucuronate [extracellular space] <-> D-Glucuronate [periplasm]

29. L-glutamine transport via diffusion (extracellular to periplasm) (GLNtex)
   L-Glutamine [extracellular space] <-> L-Glutamine [periplasm]

30. Glycerol-3-phosphate transport via diffusion (extracellular to periplasm) (GLYC3Ptex)
   Glycerol 3-phosphate [extracellular space] <-> Glycerol 3-phosphate [periplasm]

31. H2O transport via diffusion (extracellular to periplasm) (H2Otex)
   H2O [extracellular space] <-> H2O [periplasm]
   Genes: none (spontaneous)

32. H2s transport via diffusion (extracellular to periplasm) (H2Stex)
   Hydrogen sulfide [extracellular space] <-> Hydrogen sulfide [periplasm]

33. Hydrogen transport via diffusion (extracellular to periplasm) (H2tex)
   Hydrogen [extracellular space] <-> Hydrogen [periplasm]

34. L-histidine transport via diffusion (extracellular to periplasm) (HIStex)
   L-Histidine [extracellular space] <-> L-Histidine [periplasm]

35. L-isoleucine transport via diffusion (extracellular to periplasm) (ILEtex)
   L-Isoleucine [extracellular space] <-> L-Isoleucine [periplasm]

36. L-alanyl-L-glutamate transport via diffusion (extracellular to periplasm) (LALALGLUtex)
   L-alanine-L-glutamate [extracellular space] <-> L-alanine-L-glutamate [periplasm]

37. L-lysine transport via diffusion (extracellular to periplasm) (LYStex)
   L-Lysine [extracellular space] <-> L-Lysine [periplasm]

38. 2-O-alpha-mannosyl-D-glycerate transport via diffusion (extracellular to periplasm) (MANGLYCtex)
   2(alpha-D-Mannosyl)-D-glycerate [extracellular space] <-> 2(alpha-D-Mannosyl)-D-glycerate [periplasm]

39. D-mannose transport via diffusion (extracellular to periplasm) (MANtex)
   D-Mannose [extracellular space] <-> D-Mannose [periplasm]

40. Melibiose transport via diffusion (extracellular to periplasm) (MELIBtex)
   Melibiose [extracellular space] <-> Melibiose [periplasm]

41. L-methionine transport via diffusion (extracellular to periplasm) (METtex)
   L-Methionine [extracellular space] <-> L-Methionine [periplasm]

42. Magnesium (Mg+2) transport via diffusion (extracellular to periplasm) (MG2tex)
   Magnesium [extracellular space] <-> Magnesium [periplasm]

43. Ammonia transport via diffusion (extracellular to periplasm) (NH4tex)
   Ammonium [extracellular space] <-> Ammonium [periplasm]
   Genes: none (spontaneous)

44. Nitrate transport via diffusion (extracellular to periplasm) (NO3tex)
   Nitrate [extracellular space] <-> Nitrate [periplasm]

45. Oxygen transport via diffusion (extracellular to periplasm) (O2tex)
   O2 [extracellular space] <-> O2 [periplasm]
   Genes: none (spontaneous)

46. Ornithine transport via diffusion (extracellular to periplasm) (ORNtex)
   Ornithine [extracellular space] <-> Ornithine [periplasm]

47. Phenethylamine transport via diffusion (extracellular to periplasm) (PEAMNtex)
   Phenethylamine [extracellular space] <-> Phenethylamine [periplasm]

48. L-Prolinylglycine transport via diffusion (extracellular to periplasm) (PROGLYtex)
   L-Prolinylglycine [extracellular space] <-> L-Prolinylglycine [periplasm]

49. L-proline transport via diffusion (extracellular to periplasm) (PROtex)
   L-Proline [extracellular space] <-> L-Proline [periplasm]

50. Ribose transport via diffusion (extracellular to periplasm) (RIBtex)
   D-Ribose [extracellular space] <-> D-Ribose [periplasm]

51. Selenate transport via diffusion (extracellular to periplasm) (SELtex)
   Selenate [extracellular space] <-> Selenate [periplasm]

52. L-serine transport via diffusion (extracellular to periplasm) (SERtex)
   L-Serine [extracellular space] <-> L-Serine [periplasm]

53. Selenite transport via diffusion (extracellular to periplasm) (SLNTtex)
   Selenite [extracellular space] <-> Selenite [periplasm]

54. Sulfate transport via diffusion (extracellular to periplasm) (SO4tex)
   Sulfate [extracellular space] <-> Sulfate [periplasm]

55. Sucrose transport transport via diffusion (extracellular to periplasm) (SUCRtex)
   Sucrose [extracellular space] <-> Sucrose [periplasm]

56. D Tagatose transport via diffusion extracellular to periplasm (TAGtex)
   D-Tagatose [extracellular space] <-> D-Tagatose [periplasm]

57. L-threonine transport via diffusion (extracellular to periplasm) (THRtex)
   L-Threonine [extracellular space] <-> L-Threonine [periplasm]

58. Trimethylamine N-oxide transport via diffusion (extracellular to periplasm) (TMAOtex)
   Trimethylamine N-oxide [extracellular space] <-> Trimethylamine N-oxide [periplasm]

59. Trimethylamine transport via diffusion (extracellular to periplasm) (TMAtex)
   Trimethylamine [extracellular space] <-> Trimethylamine [periplasm]

60. Trehalose transport via diffusion (extracellular to periplasm) (TREtex)
   Trehalose [extracellular space] <-> Trehalose [periplasm]

61. Thiosulfate transport via diffusion (extracellular to periplasm) (TSULtex)
   Thiosulfate [extracellular space] <-> Thiosulfate [periplasm]

62. Uracil transport via diffusion (extracellular to periplasm) (URAtex)
   Uracil [extracellular space] <-> Uracil [periplasm]

63. L-valine transport via diffusion (extracellular to periplasm) (VALtex)
   L-Valine [extracellular space] <-> L-Valine [periplasm]

64. Xanthine transport via diffusion (extracellular to periplasm) (XANtex)
   Xanthine [extracellular space] <-> Xanthine [periplasm]